Peptidoglycan biosynthesis in Lacticaseibacillus rhamnosus
Subsystem of Lactobacillus rhamnosus strain 214_LRHA (Tjmoutinho/Lactobacillus), a genome-scale metabolic model of Lacticaseibacillus rhamnosus. It holds 7 reactions and 5 genes.
The model file names no subsystems; reactions are grouped by the subsystem or pathway that their identifiers have in BiGG, VMH, KEGG or MetaCyc, so a group may be only a fragment of its pathway.

1. UDP-N-acetylmuramoyl-L-alanyl-D-glutamate:L-lysine gamma-ligase (ADP-forming), EC 6.3.2.7
   ATP + L-Lysine + UDP-N-acetylmuramoyl-L-alanyl-D-glutamate ⇌ ADP + Phosphate + H+ + UDP-N-acetylmuramoyl-L-alanyl-D-glutamyl-L-lysine  (cytosol)
   Genes: 47715__SBML_DOTfSBML_DOT__peg_._978

2. Undecaprenyl-diphosphate phosphohydrolase, EC 3.6.1.27
   H2O + Bactoprenyl diphosphate → Phosphate + 2 H+ + Undecaprenylphosphate  (cytosol)
   Genes: 47715__SBML_DOTfSBML_DOT__peg_._881

3. UDPMurAc(oyl-L-Ala-D-gamma-Glu-L-Lys-D-Ala-D-Ala):undecaprenyl-phosphate phospho-N-acetylmuramoyl-pentapeptide-transferase, EC 2.7.8.13
   Undecaprenylphosphate + UDPMurAc(oyl-L-Ala-D-gamma-Glu-L-Lys-D-Ala-D-Ala) ⇌ UMP + MurAc(oyl-L-Ala-D-gamma-Glu-L-Lys-D-Ala-D-Ala)-diphospho- undecaprenol  (cytosol)
   Genes: 47715__SBML_DOTfSBML_DOT__peg_._1783

4. UDP-N-acetylmuramoyl-L-alanyl-gamma-D-glutamyl-meso-2,6-diaminopimeloyl-D-alanyl-D-alanine:undecaprenyl-phosphate phospho-N-acetylmuramoyl-pentapeptide-transferase, EC 2.7.8.13
   Undecaprenylphosphate + UDP-N-acetylmuramoyl-L-alanyl-D-glutamyl-6-carboxy-L-lysyl-D-alanyl- D-alanine ⇌ UMP + Undecaprenyl-diphospho-N-acetylmuramoyl-L-alanyl-D-glutamyl-meso-2-6-diaminopimeloyl-D-alanyl-D-alanine  (cytosol)
   Genes: 47715__SBML_DOTfSBML_DOT__peg_._1783

5. UDP-N-acetyl-D-glucosamine:undecaprenyl-diphospho-N-acetylmuramoyl-L-alanyl-gamma-D-glutamyl-meso-2,6-diaminopimeloyl-D-alanyl-D-alanine 4-beta-N-acetylglucosaminlytransferase, EC 2.4.1.227
   UDP-N-acetylglucosamine + Undecaprenyl-diphospho-N-acetylmuramoyl-L-alanyl-D-glutamyl-meso-2-6-diaminopimeloyl-D-alanyl-D-alanine ⇌ UDP + Undecaprenyl-diphospho-N-acetylmuramoyl--N-acetylglucosamine-L-ala-D-glu-meso-2-6-diaminopimeloyl-D-ala-D-ala  (cytosol)
   Genes: 47715__SBML_DOTfSBML_DOT__peg_._1781

6. UDP-N-acetyl-D-glucosamine:N-acetyl-alpha-D-muramyl(oyl-L-Ala-gamma-D-Glu-L-Lys-D-Ala-D-Ala)-diphosphoundecaprenol 4-beta-N-acetylglucosaminlytransferase, EC 2.4.1.227
   UDP-N-acetylglucosamine + MurAc(oyl-L-Ala-D-gamma-Glu-L-Lys-D-Ala-D-Ala)-diphospho- undecaprenol ⇌ UDP + Undecaprenyl-diphospho-N-acetylmuramoyl-(N-acetylglucosamine)-L-alanyl-gamma-D-glutamyl-L-lysyl-D-alanyl-D-alanine  (cytosol)
   Genes: 47715__SBML_DOTfSBML_DOT__peg_._1781

7. Undecaprenyl-diphospho-N-acetylmuramoyl-(N-acetylglucosamine)-L-alanyl-gamma-D-glutamyl-L-lysyl-D-alanyl-D-alanine:ammonia ligase (ADP-forming), EC 6.3.5.-
   ATP + NH3 + Undecaprenyl-diphospho-N-acetylmuramoyl-(N-acetylglucosamine)-L-alanyl-gamma-D-glutamyl-L-lysyl-D-alanyl-D-alanine → ADP + Phosphate + H+ + Undecaprenyl-diphospho-N-acetylmuramoyl-(N-acetylglucosamine)-L-alanyl-D-isoglutaminyl-L-lysyl-D-alanyl-D-alanine  (cytosol)
   Genes: 47715__SBML_DOTfSBML_DOT__peg_._2581

Genes: 47715__SBML_DOTfSBML_DOT__peg_._1781, 47715__SBML_DOTfSBML_DOT__peg_._1783, 47715__SBML_DOTfSBML_DOT__peg_._978, 47715__SBML_DOTfSBML_DOT__peg_._2581, 47715__SBML_DOTfSBML_DOT__peg_._881